Proline Synthesis in Acinetobacter baylyi ADP1
Subsystem of Acinetobacter_sp._ADP1_SEED_model (yw595/SEED), a genome-scale metabolic model of Acinetobacter baylyi ADP1. It holds 5 reactions and 5 genes.

1. ATP:L-glutamate 5-phosphotransferase, EC 2.7.2.11
   ATP + L-Glutamate + H+ <=> ADP + L-Glutamyl 5-phosphate  (cytosol)
   Genes: peg.2340

2. L-Glutamate-5-semialdehyde:NADP+ 5-oxidoreductase (phosphorylationg), EC 1.2.1.41
   NADPH + L-Glutamyl 5-phosphate => NADP + Phosphate + L-Glutamate5-semialdehyde  (cytosol)
   Genes: peg.34

3. L-Proline:NAD+ 5-oxidoreductase, EC 1.5.1.2
   NAD + L-Proline <=> NADH + H+ + 1-Pyrroline-5-carboxylate  (cytosol)
   Genes: peg.2749

4. L-Proline:NADP+ 5-oxidoreductase, EC 1.5.1.2
   NADP + L-Proline <=> NADPH + H+ + 1-Pyrroline-5-carboxylate  (cytosol)
   Genes: peg.2749

5. L-Glutamate:NADP+ oxidoreductase (deaminating), EC 1.4.1.4
   H2O + NADP + L-Glutamate <=> NADPH + NH3 + 2-Oxoglutarate + H+  (cytosol)
   Genes: (peg.1307) or (peg.2449)

Genes: peg.2340, peg.2749, peg.34, peg.1307, peg.2449